One subsystem of Caccosoma_faecigallinarum_corn_gapFilled_adapted (ParkinsonLab/Chicken_microbiome), a genome-scale metabolic model of an organism or community that the file does not name: 17 reactions and 3 genes.

reaction | equation | compartment | EC | gene rule | PMID
Ethanol:NAD+ oxidoreductase | NAD + Ethanol <=> H+ + Acetaldehyde + NADH | cytosol | 1.1.1.1 | k141_190_27145_24548 | -
Glycerol:NAD+ oxidoreductase | NAD + Glycerol <=> H+ + NADH + D-Glyceraldehyde | cytosol | 1.1.1.1 | k141_131_6633_5851 or k141_190_27145_24548 | -
Retinol:NAD+ oxidoreductase | NAD + Retinol <=> H+ + NADH + Retinal | cytosol | 1.1.1.1 | k141_190_27145_24548 | -
Propane-1,3-diol:NAD+ 1-oxidoreductase | H+ + NADH + Propanal <=> NAD + Optal | cytosol | 1.1.1.1 | k141_190_27145_24548 or k141_212_4401_5552 | -
Phenylethylalcohol:NAD+ oxidoreductase | NAD + 2-phenylethanol <=> H+ + NADH + alpha-Tolualdehyde | cytosol | 1.1.1.1 | k141_190_27145_24548 | -
4-Hydroxyphenylethanol:NAD+ oxidoreductase | NAD + Tyrosol <=> H+ + NADH + 4-Hydroxyphenylacetaldehyde | cytosol | 1.1.1.1 | k141_190_27145_24548 | -
rxn03282 | NAD + 5beta-Cholestane-3alpha,7alpha,26-triol <=> H+ + NADH + 3alpha,7alpha-Dihydroxy-5beta-cholestan-26-al | cytosol | 1.1.1.1 | k141_190_27145_24548 | -
3,4-Dihydroxyphenylethyleneglycol:NAD+ oxidoreductase | NAD + 3,4-Dihydroxyphenylethyleneglycol <=> H+ + NADH + 3,4-Dihydroxymandelaldehyde | cytosol | 1.1.1.1 | k141_190_27145_24548 | -
3-Methylbutanol:NAD(P) oxidoreductase | NAD + Isoamyl alcohol <=> H+ + NADH + 3-Methylbutanal | cytosol | 1.1.1.1 | k141_190_27145_24548 | -
1-hydroxymethylnaphthalene:NAD+ oxidoreductase | NAD + 1-Naphthalenemethanol <=> H+ + NADH + 1-Naphthaldehyde | cytosol | 1.1.1.1 | k141_190_27145_24548 | -
(2-naphthyl)methanol:NAD+ oxidoreductase | NAD + (2-Naphthyl)methanol <=> H+ + NADH + 2-Naphthaldehyde | cytosol | 1.1.1.1 | k141_190_27145_24548 | -
Trichloroethanol:NAD+ oxidoreductase | H+ + NADH + Chloral hydrate => H2O + NAD + Trichloroethanol | cytosol | 1.1.1.1 | k141_190_27145_24548 | -
alcophosphamide:NAD+ oxidoreductase | H+ + NADH + Aldophosphamide <=> NAD + Alcophosphamide | cytosol | 1.1.1.1 | k141_190_27145_24548 | -
2-phenyl-1,3-propanediol monocarbamate:NAD+ oxidoreductase | NAD + 2-Phenyl-1,3-propanediol monocarbamate <=> H+ + NADH + 3-Carbamoyl-2-phenylpropionaldehyde | cytosol | 1.1.1.1 | k141_190_27145_24548 | -
4-hydroxy-5-phenyltetrahydro-1,3-oxazin-2-one:NAD+ oxidoreductase | NAD + 4-Hydroxy-5-phenyltetrahydro-1,3-oxazin-2-one <=> H+ + NADH + 5-Phenyl-1,3-oxazinane-2,4-dione | cytosol | 1.1.1.1 | k141_190_27145_24548 | -
trans-3-Chloro-2-propene-1-ol:NAD+ oxidoreductase | NAD + trans-3-Chloro-2-propene-1-ol <=> H+ + NADH + 3-Chloroallyl aldehyde | cytosol | 1.1.1.1 | k141_190_27145_24548 | -
cis-3-Chloro-2-propene-1-ol:NAD+ oxidoreductase | NAD + cis-3-Chloro-2-propene-1-ol <=> H+ + NADH + cis-3-Chloroallyl aldehyde | cytosol | 1.1.1.1 | k141_190_27145_24548 | -

Genes: k141_190_27145_24548, k141_131_6633_5851, k141_212_4401_5552

Subsystem: pyruvate fermentation to ethanol II